lactose degradation III in an organism or community that the file does not name
Subsystem of B_thetaiotaomicron_VPI5482 (cumbof/muODE), a genome-scale metabolic model of an organism or community that the file does not name. It holds 6 reactions and 14 genes.

reaction | equation | compartment | EC | gene rule | PMID
Lactose galactohydrolase | H2O + LACT => D-Glucose + Galactose | cytosol | 3.2.1.108 | NC_004663_1_1025 or NC_004663_1_1667 or NC_004663_1_2249 or NC_004663_1_297 or NC_004663_1_3257 or NC_004663_1_3377 or NC_004663_1_3425 or NC_004663_1_3747 or NC_004663_1_4155 or NC_004663_1_4261 or NC_004663_1_4353 or NC_004663_1_4784 or NC_004663_1_4803 or NC_004663_1_776 | -
Lactose galactohydrolase | H2O + beta-Lactose => beta-D-Glucose + beta D-Galactose | cytosol | 3.2.1.108 | NC_004663_1_1025 or NC_004663_1_1667 or NC_004663_1_2249 or NC_004663_1_297 or NC_004663_1_3257 or NC_004663_1_3377 or NC_004663_1_3425 or NC_004663_1_3747 or NC_004663_1_4155 or NC_004663_1_4261 or NC_004663_1_4353 | -
Lactose galactohydrolase | H2O + LACT => Galactose + ALPHA-D-GLUCOSE | cytosol | 3.2.1.108 | NC_004663_1_1025 or NC_004663_1_1667 or NC_004663_1_2249 or NC_004663_1_297 or NC_004663_1_3257 or NC_004663_1_3377 or NC_004663_1_3425 or NC_004663_1_3747 or NC_004663_1_4155 or NC_004663_1_4261 or NC_004663_1_4353 or NC_004663_1_4784 or NC_004663_1_4803 or NC_004663_1_776 | -
Lactose galactohydrolase | H2O + LACT => beta D-Galactose + ALPHA-D-GLUCOSE | cytosol | 3.2.1.108 | NC_004663_1_1025 or NC_004663_1_1667 or NC_004663_1_2249 or NC_004663_1_297 or NC_004663_1_3257 or NC_004663_1_3377 or NC_004663_1_3425 or NC_004663_1_3747 or NC_004663_1_4155 or NC_004663_1_4261 or NC_004663_1_4353 | -
Lactase | H2O + LACT => beta-D-Glucose + beta D-Galactose | cytosol | 3.2.1.108 | NC_004663_1_1025 or NC_004663_1_1667 or NC_004663_1_2249 or NC_004663_1_297 or NC_004663_1_3257 or NC_004663_1_3377 or NC_004663_1_3425 or NC_004663_1_3747 or NC_004663_1_4155 or NC_004663_1_4261 or NC_004663_1_4353 | -
Lactose galactohydrolase | H2O + beta-Lactose => D-Glucose + Galactose | cytosol | 3.2.1.108 | NC_004663_1_1025 or NC_004663_1_1667 or NC_004663_1_2249 or NC_004663_1_297 or NC_004663_1_3257 or NC_004663_1_3377 or NC_004663_1_3425 or NC_004663_1_3747 or NC_004663_1_4155 or NC_004663_1_4261 or NC_004663_1_4353 | -